One subsystem of Path2Models BMID000000142127, a genome-scale metabolic model of Tetrapisispora blattae (strain ATCC 34711 / CBS 6284 / DSM 70876 / NBRC 10599 / NRRL Y-10934 / UCD 77-7): 18 reactions and 17 genes.
The model assigns no subsystems; reactions are grouped by the KEGG pathway of their KEGG reaction, so a group may be only a fragment of its pathway. Arrows are two-way because the pipeline did not curate directions.

reaction | equation | compartment | EC | gene rule | PMID
succinyl-CoA:glycine C-succinyltransferase (decarboxylating) | H(+) + glycine + succinyl-CoA(5-) ⇌ CoA + CO(2) + 5-aminolevulinate | intracellular | 2.3.1.37 | HEM1 [TBLA_0A01440] | -
5-aminolevulinate hydro-lyase (adding 5-aminolevulinate and cyclizing; porphobilinogen-forming) | H(+) + 2 H2O + porphobilinogen(1-) ⇌ 2 5-aminolevulinate | intracellular | 4.2.1.24 | HEM2 [TBLA_0E01590] | -
Coproporphyrinogen:oxygen oxidoreductase(decarboxylating) | 2 H(+) + dioxygen + coproporphyrinogen III(4-) ⇌ 2 CO(2) + 2 H2O + protoporphyrinogen(2-) | intracellular | 1.3.3.3 | HEM13 [TBLA_0G03130] | -
Uroporphyrinogen-III carboxy-lyase | 4 H(+) + uroporphyrinogen III(8-) ⇌ 4 CO(2) + coproporphyrinogen III(4-) | intracellular | 4.1.1.37 | HEM12 [TBLA_0G03210] | -
Uroporphyrinogen I carboxy-lyase | 4 H(+) + uroporphyrinogen I ⇌ 4 CO(2) + coproporphyrinogen I | intracellular | 4.1.1.37 | HEM12 [TBLA_0G03210] | -
coproporphyrinogen-III:S-adenosyl-L-methionine oxidoreductase(decarboxylating) | 2 CO(2) + 2 5'-deoxyadenosine + protoporphyrinogen(2-) + 2 L-methionine zwitterion ⇌ 2 S-adenosyl-L-methionine + coproporphyrinogen III(4-) | intracellular | 1.3.99.22 | HEM13 [TBLA_0G03130] | -
S-adenosyl-L-methionine:uroporphyrin-III C-methyltransferase | H(+) + 2 S-adenosyl-L-homocysteine + dihydrosirohydrochlorin ⇌ 2 S-adenosyl-L-methionine + uroporphyrinogen III(8-) | intracellular | 2.1.1.107 | MET1 [TBLA_0A09440] | -
Hydroxymethylbilane hydro-lyase(cyclizing) | H2O + uroporphyrinogen III(8-) ⇌ preuroporphyrinogen(8-) | intracellular | 4.2.1.75 | HEM4 [TBLA_0B03480] | -
porphobilinogen:(4-[2-carboxyethyl]-3-[carboxymethyl]pyrrol-2-yl)methyltransferase (hydrolysing) | H2O + 4 porphobilinogen(1-) ⇌ 4 NH4(+) + preuroporphyrinogen(8-) | intracellular | 2.5.1.61, 4.2.1.24, 4.3.1.8 | HEM3 [TBLA_0A01470] | -
protoporphyrinogen-IX:oxygen oxidoreductase | 3 hydrogen peroxide + Protoporphyrin ⇌ protoporphyrinogen(2-) + 3 dioxygen | intracellular | 1.3.3.4 | HEM14 [TBLA_0D04450] or TBLA0J01690 [TBLA_0J01690] | -
protoporphyrinogen IX:menaquinone oxidoreductase | Protoporphyrin + 3 Menaquinol ⇌ protoporphyrinogen(2-) + 3 Menaquinone | intracellular | 1.3.5.3 | HEM14 [TBLA_0D04450] or TBLA0J01690 [TBLA_0J01690] | -
Cytochrome c apocytochrome-c-lyase | holocytochrome c ⇌ heme b + Apocytochrome c | intracellular | 4.4.1.17 | CYT2 [TBLA_0C00880] or CYC3 [TBLA_0F01590] | -
protoheme IX farnesyltransferase | H2O + heme b + Farnesyl diphosphate ⇌ diphosphate(3-) + ferroheme o | intracellular | 2.5.1.- | COX10 [TBLA_0D01220] | -
R07412 | ferroheme o ⇌ heme a | intracellular | - | COX15 [TBLA_0A08680] | -
L-glutamate:tRNA(Glu) ligase (AMP-forming) | ATP + L-glutamate + tRNA(Glu) ⇌ diphosphate(3-) + AMP + L-glutamyl-tRNA(Glu) | intracellular | 6.1.1.17, 6.1.1.24 | GUS1 [TBLA_0E00190] or MSE1 [TBLA_0E02180] | -
protoheme ferro-lyase (protoporphyrin-forming) | 2 H(+) + heme b ⇌ Fe(2+) + Protoporphyrin | intracellular | 4.99.1.1 | HEM15 [TBLA_0A09680] | -
S-Adenosyl-L-methionine:uroporphyrin-III C-methyltransferase | H(+) + 2 H(+) + siroheme ⇌ Fe(2+) + sirohydrochlorin | intracellular | 4.99.1.4 | MET8 [TBLA_0F02410] | -
S-Adenosyl-L-methionine:uroporphyrin-III C-methyltransferase | H(+) + NADH(2-) + sirohydrochlorin ⇌ NAD(+) + dihydrosirohydrochlorin | intracellular | 1.3.1.76, 2.1.1.107 | MET8 [TBLA_0F02410] | -

Subsystem: Porphyrin and chlorophyll metabolism